AGORA 1.03 Clostridium leptum DSM 753: Cell wall biosynthesis
Organism: Clostridium leptum DSM 753
39 reactions and 23 genes.

reaction | equation | compartment | EC | gene rule | PMID
N-acetylmuramoyl-L-alanine amidase | N-Acetyl-D-muramoyl-L-alanine + Water → N-Acetyl-D-muramoate + L-alanine | cytosol | 3.5.1.28 | 428125.8.peg.1388 | -
UDP-N-acetylmuramoyl-L-alanine synthetase | L-alanine + ATP + UDP-N-acetylmuramate → ADP + proton + hydrogenphosphate + UDP-N-acetylmuramoyl-L-alanine | cytosol | 6.3.2.8 | 428125.8.peg.1184 | -
UDP-N-acetylmuramoyl-L-alanyl-D-glutamate synthetase | ATP + D-Glutamate + UDP-N-acetylmuramoyl-L-alanine → ADP + proton + hydrogenphosphate + UDP-N-acetylmuramoyl-L-alanyl-D-glutamate | cytosol | 6.3.2.9 | 428125.8.peg.1568 | -
UDP-N-acetylmuramoyl-L-alanyl-D-glutamyl-meso-2,6-diaminopimelate synthetase | meso-2,6-Diaminoheptanedioate + ATP + UDP-N-acetylmuramoyl-L-alanyl-D-glutamate → ADP + proton + hydrogenphosphate + UDP-N-acetylmuramoyl-L-alanyl-D-gamma-glutamyl-meso-2,6-diaminopimelate | cytosol | 6.3.2.13 | 428125.8.peg.1865 | -
UDP-N-acetylmuramoyl-L-alanyl-D-glutamyl-meso-2,6-diaminopimeloyl-D-alanyl-D-alanine synthetase | D-Alanyl-D-alanine + ATP + UDP-N-acetylmuramoyl-L-alanyl-D-gamma-glutamyl-meso-2,6-diaminopimelate → ADP + proton + hydrogenphosphate + UDP-N-acetylmuramoyl-L-alanyl-D-glutamyl-meso-2,6-diaminopimeloyl-D-alanyl-D-alanine | cytosol | 6.3.2.10 | 428125.8.peg.1866 | -
phospho-N-acetylmuramoyl-pentapeptide-transferase (meso-2,6-diaminopimelate) | Undecaprenyl phosphate + UDP-N-acetylmuramoyl-L-alanyl-D-glutamyl-meso-2,6-diaminopimeloyl-D-alanyl-D-alanine → Undecaprenyl-diphospho-N-acetylmuramoyl-L-alanyl-D-glutamyl-meso-2,6-diaminopimeloyl-D-alanyl-D-alanine + UMP | cytosol | 2.7.8.13 | 428125.8.peg.1710 | -
UDP-N-acetylglucosamine-N-acetylmuramyl-(pentapeptide)pyrophosphoryl-undecaprenol N-acetylglucosamine transferase | UDP-N-acetyl-alpha-D-glucosamine(2-) + Undecaprenyl-diphospho-N-acetylmuramoyl-L-alanyl-D-glutamyl-meso-2,6-diaminopimeloyl-D-alanyl-D-alanine → proton + Undecaprenyl-diphospho-N-acetylmuramoyl-(N-acetylglucosamine)-L-ala-D-glu-meso-2,6-diaminopimeloyl-D-ala-D-ala + UDP | cytosol | 2.4.1.227 | 428125.8.peg.1713 | -
glutamine synthetase (uaagmda) | ATP + Ammonium + Undecaprenyl-diphospho-N-acetylmuramoyl-(N-acetylglucosamine)-L-ala-D-glu-meso-2,6-diaminopimeloyl-D-ala-D-ala → ADP + proton + hydrogenphosphate + Undecaprenyl-diphospho-N-acetylmuramoyl-(N-acetylglucosamine)-L-alanyl-D-glutaminyl-meso-2,6-diaminopimeloyl-D-alanyl-D-alanine | cytosol | 6.3.1.2 | 428125.8.peg.2523 or 428125.8.peg.722 | -
Peptidoglycan subunit synthesis | Peptidoglycan polymer (n-1 subunits) + proton + Undecaprenyl-diphospho-N-acetylmuramoyl-(N-acetylglucosamine)-L-ala-D-glu-meso-2,6-diaminopimeloyl-D-ala-D-ala → Peptidoglycan polymer (n subunits) + carbon dioxide + Undecaprenyl diphosphate | cytosol | - | 428125.8.peg.2115 | -
undecaprenyl-diphosphatase | Water + Undecaprenyl diphosphate → proton + hydrogenphosphate + Undecaprenyl phosphate | cytosol | - | 428125.8.peg.1206 | -
phospho-N-acetylmuramoyl-pentapeptide-transferase (gamma-glutamate) | UDP-N-acetylmuramoyl-L-alanyl-gamma-D-glutamyl-L-lysyl-D-alanyl-D-alanine + Undecaprenyl phosphate → Undecaprenyl-diphospho-N-acetylmuramoyl-L-alanyl-gamma-D-glutamyl-L-lysyl-D-alanyl-D-alanine + UMP | cytosol | 2.7.8.13 | 428125.8.peg.1710 | -
UDP-N-acetylglucosamine-N-acetylmuramyl-(pentapeptide)pyrophosphoryl-undecaprenol N-acetylglucosamine transferase | Undecaprenyl-diphospho-N-acetylmuramoyl-L-alanyl-gamma-D-glutamyl-L-lysyl-D-alanyl-D-alanine + UDP-N-acetyl-alpha-D-glucosamine(2-) → proton + Undecaprenyl-diphospho-N-acetylmuramoyl-(N-acetylglucosamine)-L-alanyl-gamma-D-glutamyl-L-lysyl-D-alanyl-D-alanine + UDP | cytosol | 2.4.1.227 | 428125.8.peg.1713 | -
glutamine synthetase (uaaGgla) | ATP + Ammonium + Undecaprenyl-diphospho-N-acetylmuramoyl-(N-acetylglucosamine)-L-alanyl-gamma-D-glutamyl-L-lysyl-D-alanyl-D-alanine → ADP + proton + hydrogenphosphate + Undecaprenyl-diphospho-N-acetylmuramoyl-(N-acetylglucosamine)-L-alanyl-D-isoglutaminyl-L-lysyl-D-alanyl-D-alanine | cytosol | 6.3.1.2, 6.3.5.- | 428125.8.peg.2523 or 428125.8.peg.722 | -
Teichoic acid D-alanine substituted export | Peptidoglycan polymer (n-1 subunits) + Prenol-45n teichoic acid-alanine substituted ⇌ glycerol teichoic acid (n=45), linked, D-ala substituted + Undecaprenyl phosphate | cytosol | - | 428125.8.peg.2789 or 428125.8.peg.3051 | -
Teichoic acid glucose substituted export | Peptidoglycan polymer (n-1 subunits) + Prenol-45n teichoic acid-glucose substituted ⇌ glycerol teichoic acid (n=45), linked, glucose substituted + Undecaprenyl phosphate | cytosol | - | 428125.8.peg.2789 or 428125.8.peg.3051 | -
Teichoic acid unsubstituted export | Peptidoglycan polymer (n-1 subunits) + Prenol-45n teichoic acid ⇌ glycerol teichoic acid (n=45), linked, unsubstituted + Undecaprenyl phosphate | cytosol | - | 428125.8.peg.2789 or 428125.8.peg.3051 | -
glucosamine-1-phosphate N-acetyltransferase | Acetyl-CoA + D-Glucosamine 1-phosphate → N-Acetyl-D-glucosamine 1-phosphate + Coenzyme A + proton | cytosol | 2.3.1.157, 2.3.1.4 | 428125.8.peg.1926 or 428125.8.peg.1927 or 428125.8.peg.241 | -
glutamine synthetase (uaaAgld) | ATP + Ammonium + Undecaprenyl-diphospho-N-acetylmuramoyl-(N-acetylglucosamine)-L-alanyl-D-glutamyl-L-lysyl-D-alanyl-D-alanine → ADP + proton + hydrogenphosphate + Undecaprenyl-diphospho-N-acetylmuramoyl-(N-acetylglucosamine)-L-alanyl-D-glutaminyl-L-lysyl-D-alanyl-D-alanine | cytosol | 6.3.1.2 | 428125.8.peg.2523 or 428125.8.peg.722 | -
Hexadecanoyl(palmitoyl)-glycerol-3-phosphate O-acyltransferase | Glycerol 3-phosphate + fa6coa,Iso-C16:0 CoA Isohexadecanoyl-CoA ⇌ 1-hexadecanoyl-sn-glycerol 3-phosphate + Coenzyme A | cytosol | - | (428125.8.peg.1491 and 428125.8.peg.2572) or (428125.8.peg.2572 and 428125.8.peg.363) | -
isoheptadecanoyl-UDP-glucosyltransferase (monoglucosyl) | 1,2-Diisoheptadecanoyl-sn-glycerol + UDPglucose ⇌ proton + Monoglucosyl-1,2 diisoheptadecanoylglycerol + UDP | cytosol | - | 428125.8.peg.1492 | -
isoheptadecanoyl-UDP-glucosyltransferase (diglucosyl) | Monoglucosyl-1,2 diisoheptadecanoylglycerol + UDPglucose ⇌ Diglucosyl-1,2 diisoheptadecanoylglycerol + proton + UDP | cytosol | - | 428125.8.peg.1492 | -
isopentadecanoyl-UDP-glucosyltransferase (monoglucosyl) | 1,2-Diisopentadecanoyl-sn-glycerol + UDPglucose ⇌ proton + Monoglucosyl-1,2 diisopentadecanoylglycerol + UDP | cytosol | - | 428125.8.peg.1492 | -
isopentadecanoyl-UDP-glucosyltransferase (diglucosyl) | Monoglucosyl-1,2 diisopentadecanoylglycerol + UDPglucose ⇌ Diglucosyl-1,2 diisopentadecanoylglycerol + proton + UDP | cytosol | - | 428125.8.peg.1492 | -
isotetradecanoyl-UDP-glucosyltransferase (monoglucosyl) | 1,2-Diisotetradecanoyl-sn-glycerol + UDPglucose ⇌ proton + Monoglucosyl-1,2 diisotetradecanoylglycerol + UDP | cytosol | - | 428125.8.peg.1492 | -
isotetradecanoyl-UDP-glucosyltransferase (diglucosyl) | Monoglucosyl-1,2 diisotetradecanoylglycerol + UDPglucose ⇌ Diglucosyl-1,2 diisotetradecanoylglycerol + proton + UDP | cytosol | - | 428125.8.peg.1492 | -
isohexadecanoyl-UDP-glucosyltransferase (monoglucosyl) | 1,2-Diisohexadecanoyl-sn-glycerol + UDPglucose ⇌ proton + Monoglucosyl-1,2 diisohexadecanoylglycerol + UDP | cytosol | - | 428125.8.peg.1492 | -
isohexadecanoyl-UDP-glucosyltransferase (diglucosyl) | Monoglucosyl-1,2 diisohexadecanoylglycerol + UDPglucose ⇌ Diglucosyl-1,2 diisohexadecanoylglycerol + proton + UDP | cytosol | - | 428125.8.peg.1492 | -
Myristoyl-UDP-glucosyltransferase monoglucosyl | 1,2-Diacyl-sn-glycerol (ditetradecanoyl, n-C14:0) + UDPglucose ⇌ proton + Monoglucosyl-1,2 dimyristoylglycerol + UDP | cytosol | - | 428125.8.peg.1492 | -
Myristoyl-UDP-glucosyltransferase diglucosyl | Monoglucosyl-1,2 dimyristoylglycerol + UDPglucose ⇌ Diglucosyl-1,2 dimyristoylglycerol + proton + UDP | cytosol | - | 428125.8.peg.1492 | -
phosphoglucosamine mutase | D-Glucosamine 1-phosphate ⇌ D-Glucosamine 6-phosphate | cytosol | 5.4.2.10 | 428125.8.peg.2318 | -
Palmitoyl-UDP-glucosyltransferase monoglucosyl | 1,2-Diacyl-sn-glycerol (dihexadecanoyl, n-C16:0) + UDPglucose ⇌ proton + Monoglucosyl-1,2 dipalmitoylglycerol + UDP | cytosol | - | 428125.8.peg.1492 | -
Palmitoyl-UDP-glucosyltransferase diglucosyl | Monoglucosyl-1,2 dipalmitoylglycerol + UDPglucose ⇌ Diglucosyl-1,2 dipalmitoylglycerol + proton + UDP | cytosol | - | 428125.8.peg.1492 | -
Stearoyl-glycerol-3-phosphate O-acyltransferase | Glycerol 3-phosphate + Stearoyl-CoA (n-C18:0CoA) → 1-octadecanoyl-sn-glycerol 3-phosphate + Coenzyme A | cytosol | - | (428125.8.peg.1491 and 428125.8.peg.2572) or (428125.8.peg.2572 and 428125.8.peg.363) | -
Stearoyl-UDP-glucosyltransferase monoglucosyl | 1,2-Diacyl-sn-glycerol (dioctadecanoyl, n-C18:0) + UDPglucose → proton + Monoglucosyl-1,2 distearoylglycerol + UDP | cytosol | - | 428125.8.peg.1492 | -
Stearoyl-UDP-glucosyltransferase diglucosyl | Monoglucosyl-1,2 distearoylglycerol + UDPglucose → Diglucosyl-1,2 distearoylglycerol + proton + UDP | cytosol | - | 428125.8.peg.1492 | -
Tetradecanoyl-CoA(myristoyl)-glycerol-3-phosphate O-acyltransferase | Glycerol 3-phosphate + Tetradecanoyl-CoA (n-C14:0CoA) ⇌ 1-tetradecanoyl-sn-glycerol 3-phosphate + Coenzyme A | cytosol | - | (428125.8.peg.1491 and 428125.8.peg.2572) or (428125.8.peg.2572 and 428125.8.peg.363) | -
DTDP-4-Dehydrorhamnose 3, 5-Epimerase | dTDP-4-dehydro-6-deoxy-alpha-D-glucose(2-) → dTDP-4-dehydro-6-deoxy-L-mannose(2-) | cytosol | 5.1.3.13 | 428125.8.peg.3049 | -
UDP-N-acetylenolpyruvoylglucosamine reductase | proton + Nicotinamide adenine dinucleotide phosphate - reduced + UDP-N-acetyl-3-O-(1-carboxyvinyl)-D-glucosamine → Nicotinamide adenine dinucleotide phosphate + UDP-N-acetylmuramate | cytosol | 1.3.1.98 | 428125.8.peg.52 | -
Undecaprenyl diphosphate synthase | Farnesyl diphosphate + 8 Isopentenyl diphosphate → 8 Diphosphate + Undecaprenyl diphosphate | cytosol | 2.5.1, 2.5.1.31, 2.5.1. | - | -